Methane metabolism in Staphylococcus epidermidis NIH051668
Subsystem of AGORA2 Staphylococcus epidermidis NIH051668, a genome-scale metabolic model of Staphylococcus epidermidis NIH051668, version 2.01. It holds 3 reactions and 3 genes.

- formaldehyde + D-ribulose 5-phosphate(2-) <-> D-arabino-6-Phospho-hex-3-ulose in the cytosol. D-arabino-3-Hexulose 6-phosphate formaldehyde-lyase (EC 4.1.2.43), encoded by HMPREF1386_RS12370. MetaNetX MNXR5933.
- D-arabino-6-Phospho-hex-3-ulose <-> D-Fructose 6-phosphate in the cytosol. 6-phospho-3-hexuloisomerase (EC 5.3.1.27), encoded by HMPREF1386_RS12365. MetaNetX MNXR85335.
- 5,10-Methylenetetrahydromethanopterin + NADP+ <-> 5,10-Methenyl-5,6,7,8-tetrahydromethanopterin + NADPH in the cytosol. 5,10-Methylenetetrahydromethanopterin: NADP+ Oxidoreductase, encoded by WP_002438089.1.